BiGGr 562_45686: Alanine and Aspartate Metabolism
Organism: Escherichia coli (genome 562.45686)
8 reactions and 12 genes.
The model file names no subsystems; reactions are grouped by the subsystem or pathway that their identifiers have in BiGG, VMH, KEGG or MetaCyc, so a group may be only a fragment of its pathway.

1. alanine racemase, EC 5.1.1.1
   L-alanine <=> D-alanine  (cytosol)
   Genes: BEMMPKNA_02531 or BEMMPKNA_04034

2. L-alanine transaminase, EC 2.6.1.2
   2-oxoglutarate(2-) + L-alanine <=> L-glutamate(1-) + pyruvate  (cytosol)
   Genes: BEMMPKNA_01414 or BEMMPKNA_01340

3. aspartate transaminase, EC 2.6.1.1
   2-oxoglutarate(2-) + L-aspartate(1-) <=> L-glutamate(1-) + oxaloacetate(2-)  (cytosol)
   Genes: BEMMPKNA_02764 or BEMMPKNA_04033

4. L-asparaginase, EC 3.5.1.1, 3.5.1.38, 3.5.5.4
   L-asparagine + H2O => L-aspartate(1-) + ammonium  (periplasm)
   Genes: BEMMPKNA_00761

5. L-aspartase, EC 4.3.1.1
   L-aspartate(1-) => fumarate(2-) + ammonium  (cytosol)
   Genes: BEMMPKNA_03938

6. L-asparaginase, EC 3.5.1.1, 3.5.1.38, 3.5.5.4
   L-asparagine + H2O => L-aspartate(1-) + ammonium  (cytosol)
   Genes: BEMMPKNA_01954 or BEMMPKNA_02908

7. asparagine synthetase, EC 6.3.1.1, 6.3.5.4
   L-aspartate(1-) + ATP(4-) + ammonium => adenosine 5'-monophosphate(2-) + L-asparagine + hydron + diphosphate(3-)  (cytosol)
   Genes: BEMMPKNA_04366 or BEMMPKNA_03066

8. asparagine synthase (glutamine-hydrolysing), EC 6.3.5.4
   L-aspartate(1-) + ATP(4-) + L-glutamine + H2O => adenosine 5'-monophosphate(2-) + L-asparagine + L-glutamate(1-) + hydron + diphosphate(3-)  (cytosol)
   Genes: BEMMPKNA_03066